A KEGG organism pathway
Organism: Rouxiella badensis subsp. acadiensis (Prokaryotes > Bacteria > Enterobacteria > Rouxiella) (part 1 of 3)
The steps and any description are KEGG's general ones. This genome's genes are matched to them by orthology.

[Reaction sequence 1]
1. L-Glutamate <=> L-Glutamyl-tRNA(Glu). tRNA(Glu) + L-Glutamate + ATP <=> L-Glutamyl-tRNA(Glu) + Diphosphate + AMP (R05578, EC 6.1.1.17). Catalysed by glutamyl-tRNA synthetase: gltX (H2866_02020).
2. L-Glutamyl-tRNA(Glu) <=> (S)-4-Amino-5-oxopentanoate. L-Glutamyl-tRNA(Glu) + NADPH + H+ <=> (S)-4-Amino-5-oxopentanoate + tRNA(Glu) + NADP+ (R04109, EC 1.2.1.70). Catalysed by glutamyl-tRNA reductase: hemA (H2866_17315).
3. (S)-4-Amino-5-oxopentanoate <=> 5-Aminolevulinate. 5-Aminolevulinate <=> (S)-4-Amino-5-oxopentanoate (R02272, EC 5.4.3.8). Catalysed by glutamate-1-semialdehyde 2,1-aminomutase: hemL (H2866_11470).
4. 5-Aminolevulinate <=> Porphobilinogen. 2 5-Aminolevulinate <=> Porphobilinogen + 2 H2O (R00036, EC 4.2.1.24). Catalysed by porphobilinogen synthase: hemB (H2866_22385).
5. Porphobilinogen <=> Hydroxymethylbilane. 4 Porphobilinogen + H2O <=> Hydroxymethylbilane + 4 Ammonia (R00084, EC 2.5.1.61). Catalysed by hydroxymethylbilane synthase: hemC (H2866_08995).
6. Hydroxymethylbilane <=> Uroporphyrinogen III. Hydroxymethylbilane <=> Uroporphyrinogen III + H2O (R03165, EC 4.2.1.75). Catalysed by uroporphyrinogen-III synthase: hemD (H2866_08990).
7. Uroporphyrinogen III <=> Coproporphyrinogen III. Uroporphyrinogen III <=> Coproporphyrinogen III + 4 CO2 (R03197, EC 4.1.1.37). Catalysed by uroporphyrinogen decarboxylase: hemE (H2866_09490).
8. Coproporphyrinogen III <=> Protoporphyrinogen IX. Coproporphyrinogen III + Oxygen <=> Protoporphyrinogen IX + 2 CO2 + 2 H2O (R03220, EC 1.3.3.3). Catalysed by coproporphyrinogen III oxidase: hemF (H2866_02200). Alternatively: Coproporphyrinogen III + 2 S-Adenosyl-L-methionine <=> Protoporphyrinogen IX + 2 CO2 + 2 L-Methionine + 2 5'-Deoxyadenosine (R06895, EC 1.3.98.3). Catalysed by oxygen-independent coproporphyrinogen III oxidase: hemN (H2866_08255).
9. Protoporphyrinogen IX <=> Protoporphyrin. Protoporphyrinogen IX + 3 Quinone <=> Protoporphyrin + 3 Hydroquinone (R09489, EC 1.3.5.3). Catalysed by menaquinone-dependent protoporphyrinogen oxidase: hemG (H2866_09340).
10. Protoporphyrin <=> Heme. Protoporphyrin + Fe2+ <=> Heme + 2 H+ (R00310, EC 4.98.1.1). Catalysed by protoporphyrin/coproporphyrin ferrochelatase: hemH (H2866_12890).

[Reaction sequence 2]
1. Pyruvate <=> (S)-2-Acetolactate. (S)-2-Acetolactate + CO2 <=> 2 Pyruvate (R00226, EC 2.2.1.6). Catalysed by acetolactate synthase I/II/III large subunit: alsS (H2866_00145), H2866_08830, ilvI (H2866_11100); acetolactate synthase I/III small subunit: ilvN (H2866_11105); acetolactate synthase II small subunit: ilvM (H2866_08835).
2. (S)-2-Acetolactate <=> 3-Hydroxy-3-methyl-2-oxobutanoic acid (R05071, EC 1.1.1.86). Catalysed by ketol-acid reductoisomerase: ilvC (H2866_08865).
3. 3-Hydroxy-3-methyl-2-oxobutanoic acid <=> (R)-2,3-Dihydroxy-3-methylbutanoate. (R)-2,3-Dihydroxy-3-methylbutanoate + NADP+ <=> 3-Hydroxy-3-methyl-2-oxobutanoic acid + NADPH + H+ (R04440, EC 1.1.1.86). Catalysed by ketol-acid reductoisomerase: ilvC.
- Alternative to steps 2-3: (S)-2-Acetolactate => (R)-2,3-Dihydroxy-3-methylbutanoate. (R)-2,3-Dihydroxy-3-methylbutanoate + NADP+ <=> (S)-2-Acetolactate + NADPH + H+ (R04439, EC 1.1.1.86). Catalysed by ketol-acid reductoisomerase: ilvC.
4. (R)-2,3-Dihydroxy-3-methylbutanoate <=> 3-Methyl-2-oxobutanoic acid. (R)-2,3-Dihydroxy-3-methylbutanoate <=> 3-Methyl-2-oxobutanoic acid + H2O (R04441, EC 4.2.1.9). Catalysed by dihydroxy-acid dehydratase: ilvD (H2866_08845), ilvD (H2866_18255).
5. 3-Methyl-2-oxobutanoic acid <=> L-Valine. L-Valine + 2-Oxoglutarate <=> 3-Methyl-2-oxobutanoic acid + L-Glutamate (R01214, EC 2.6.1.42). Catalysed by branched-chain amino acid aminotransferase: H2866_08840.
6. New starting compound: 2-Oxobutanoate <=> (S)-2-Aceto-2-hydroxybutanoate. Pyruvate + 2-Oxobutanoate <=> (S)-2-Aceto-2-hydroxybutanoate + CO2 (R08648, EC 2.2.1.6). Catalysed by acetolactate synthase I/II/III large subunit: alsS, H2866_08830, ilvI; acetolactate synthase I/III small subunit: ilvN; acetolactate synthase II small subunit: ilvM.
7. (S)-2-Aceto-2-hydroxybutanoate <=> (R)-3-Hydroxy-3-methyl-2-oxopentanoate (R05069, EC 1.1.1.86). Catalysed by ketol-acid reductoisomerase: ilvC.
8. (R)-3-Hydroxy-3-methyl-2-oxopentanoate <=> (R)-2,3-Dihydroxy-3-methylpentanoate. (R)-2,3-Dihydroxy-3-methylpentanoate + NADP+ <=> (R)-3-Hydroxy-3-methyl-2-oxopentanoate + NADPH + H+ (R05068, EC 1.1.1.86). Catalysed by ketol-acid reductoisomerase: ilvC.
9. (R)-2,3-Dihydroxy-3-methylpentanoate <=> (S)-3-Methyl-2-oxopentanoic acid. (R)-2,3-Dihydroxy-3-methylpentanoate <=> (S)-3-Methyl-2-oxopentanoic acid + H2O (R05070, EC 4.2.1.9). Catalysed by dihydroxy-acid dehydratase: ilvD.
10. (S)-3-Methyl-2-oxopentanoic acid <=> L-Isoleucine. L-Isoleucine + 2-Oxoglutarate <=> (S)-3-Methyl-2-oxopentanoic acid + L-Glutamate (R02199, EC 2.6.1.42). Catalysed by branched-chain amino acid aminotransferase: H2866_08840.

[Reaction sequence 3]
1. 5-Phospho-alpha-D-ribose 1-diphosphate <=> 1-(5-Phospho-D-ribosyl)-ATP. 1-(5-Phospho-D-ribosyl)-ATP + Diphosphate <=> ATP + 5-Phospho-alpha-D-ribose 1-diphosphate (R01071, EC 2.4.2.17). Catalysed by ATP phosphoribosyltransferase: hisG (H2866_20875).
2. 1-(5-Phospho-D-ribosyl)-ATP <=> Phosphoribosyl-AMP. 1-(5-Phospho-D-ribosyl)-ATP + H2O <=> Phosphoribosyl-AMP + Diphosphate (R04035, EC 3.6.1.31). Catalysed by phosphoribosyl-AMP cyclohydrolase / phosphoribosyl-ATP pyrophosphohydrolase: H2866_20910.
3. Phosphoribosyl-AMP <=> 5-(5-Phospho-D-ribosylaminoformimino)-1-(5-phosphoribosyl)-imidazole-4-carboxamide. Phosphoribosyl-AMP + H2O <=> 5-(5-Phospho-D-ribosylaminoformimino)-1-(5-phosphoribosyl)-imidazole-4-carboxamide (R04037, EC 3.5.4.19). Catalysed by phosphoribosyl-AMP cyclohydrolase / phosphoribosyl-ATP pyrophosphohydrolase: H2866_20910.
4. 5-(5-Phospho-D-ribosylaminoformimino)-1-(5-phosphoribosyl)-imidazole-4-carboxamide <=> N-(5'-Phospho-D-1'-ribulosylformimino)-5-amino-1-(5''-phospho-D-ribosyl)-4-imidazolecarboxamide (R04640, EC 5.3.1.16). Catalysed by phosphoribosylformimino-5-aminoimidazole carboxamide ribotide isomerase: hisA (H2866_20900).
5. N-(5'-Phospho-D-1'-ribulosylformimino)-5-amino-1-(5''-phospho-D-ribosyl)-4-imidazolecarboxamide <=> D-erythro-1-(Imidazol-4-yl)glycerol 3-phosphate. N-(5'-Phospho-D-1'-ribulosylformimino)-5-amino-1-(5''-phospho-D-ribosyl)-4-imidazolecarboxamide + L-Glutamine <=> D-erythro-1-(Imidazol-4-yl)glycerol 3-phosphate + 1-(5'-Phosphoribosyl)-5-amino-4-imidazolecarboxamide + L-Glutamate (R04558, EC 4.3.2.10). Catalysed by imidazole glycerol-phosphate synthase subunit HisF: hisF (H2866_20905); imidazole glycerol-phosphate synthase subunit HisH: hisH (H2866_20895).
6. D-erythro-1-(Imidazol-4-yl)glycerol 3-phosphate <=> 3-(Imidazol-4-yl)-2-oxopropyl phosphate. D-erythro-1-(Imidazol-4-yl)glycerol 3-phosphate <=> 3-(Imidazol-4-yl)-2-oxopropyl phosphate + H2O (R03457, EC 4.2.1.19). Catalysed by imidazoleglycerol-phosphate dehydratase / histidinol-phosphatase: hisB (H2866_20890).
7. 3-(Imidazol-4-yl)-2-oxopropyl phosphate <=> L-Histidinol phosphate. L-Histidinol phosphate + 2-Oxoglutarate <=> 3-(Imidazol-4-yl)-2-oxopropyl phosphate + L-Glutamate (R03243, EC 2.6.1.9). Catalysed by histidinol-phosphate aminotransferase: hisC (H2866_20885).
8. L-Histidinol phosphate <=> L-Histidinol. L-Histidinol phosphate + H2O <=> L-Histidinol + Orthophosphate (R03013, EC 3.1.3.15). Catalysed by imidazoleglycerol-phosphate dehydratase / histidinol-phosphatase: hisB.
9. L-Histidinol <=> L-Histidinal. L-Histidinol + NAD+ <=> L-Histidinal + NADH + H+ (R03012, EC 1.1.1.23). Catalysed by histidinol dehydrogenase: hisD (H2866_20880).
10. L-Histidinal <=> L-Histidine. L-Histidinal + H2O + NAD+ <=> L-Histidine + NADH + H+ (R01163, EC 1.1.1.23). Catalysed by histidinol dehydrogenase: hisD.

[Reaction sequence 4]
1. GTP <=> 2,5-Diamino-6-(5-phospho-D-ribosylamino)pyrimidin-4(3H)-one. GTP + 4 H2O <=> Formate + 2,5-Diamino-6-(5-phospho-D-ribosylamino)pyrimidin-4(3H)-one + 2 Orthophosphate (R00425, EC 3.5.4.25). Catalysed by GTP cyclohydrolase II: ribA (H2866_16505).
2. 2,5-Diamino-6-(5-phospho-D-ribosylamino)pyrimidin-4(3H)-one <=> 5-Amino-6-(5'-phosphoribosylamino)uracil. 2,5-Diamino-6-(5-phospho-D-ribosylamino)pyrimidin-4(3H)-one + H2O <=> 5-Amino-6-(5'-phosphoribosylamino)uracil + Ammonia (R03459, EC 3.5.4.26). Catalysed by diaminohydroxyphosphoribosylaminopyrimidine deaminase / 5-amino-6-(5-phosphoribosylamino)uracil reductase: ribD (H2866_12510).
3. 5-Amino-6-(5'-phosphoribosylamino)uracil <=> 5-Amino-6-(5'-phospho-D-ribitylamino)uracil. 5-Amino-6-(5'-phospho-D-ribitylamino)uracil + NADP+ <=> 5-Amino-6-(5'-phosphoribosylamino)uracil + NADPH + H+ (R03458, EC 1.1.1.193). Catalysed by diaminohydroxyphosphoribosylaminopyrimidine deaminase / 5-amino-6-(5-phosphoribosylamino)uracil reductase: ribD.
4. 5-Amino-6-(5'-phospho-D-ribitylamino)uracil <=> 5-Amino-6-(1-D-ribitylamino)uracil. 5-Amino-6-(5'-phospho-D-ribitylamino)uracil + H2O <=> 5-Amino-6-(1-D-ribitylamino)uracil + Orthophosphate (R07280, EC 3.1.3.104). Catalysed by FMN hydrolase / 5-amino-6-(5-phospho-D-ribitylamino)uracil phosphatase: H2866_07155; FMN hydrolase / 5-amino-6-(5-phospho-D-ribitylamino)uracil phosphatase: yigB (H2866_09025).
5. New starting compound: D-Ribulose 5-phosphate <=> L-3,4-Dihydroxybutan-2-one 4-phosphate. D-Ribulose 5-phosphate <=> L-3,4-Dihydroxybutan-2-one 4-phosphate + Formate (R07281, EC 4.1.99.12). Catalysed by 3,4-dihydroxy 2-butanone 4-phosphate synthase: ribB (H2866_05295).
6. 5-Amino-6-(1-D-ribitylamino)uracil + L-3,4-Dihydroxybutan-2-one 4-phosphate <=> 6,7-Dimethyl-8-(D-ribityl)lumazine. 5-Amino-6-(1-D-ribitylamino)uracil + L-3,4-Dihydroxybutan-2-one 4-phosphate <=> 6,7-Dimethyl-8-(D-ribityl)lumazine + 2 H2O + Orthophosphate (R04457, EC 2.5.1.78). Catalysed by 6,7-dimethyl-8-ribityllumazine synthase: ribE (H2866_12515), H2866_13075.
7. 6,7-Dimethyl-8-(D-ribityl)lumazine <=> Riboflavin. 2 6,7-Dimethyl-8-(D-ribityl)lumazine <=> Riboflavin + 5-Amino-6-(1-D-ribitylamino)uracil (R00066, EC 2.5.1.9). Catalysed by riboflavin synthase: H2866_16070.
8. Riboflavin <=> FMN. ATP + Riboflavin <=> ADP + FMN (R00549, EC 2.7.1.26). Catalysed by riboflavin kinase / FMN adenylyltransferase: ribF (H2866_10915).
9. FMN <=> FAD. ATP + FMN <=> Diphosphate + FAD (R00161, EC 2.7.7.2). Catalysed by riboflavin kinase / FMN adenylyltransferase: ribF.

[Reaction sequence 5]
1. Chorismate <=> 4-Hydroxybenzoate. 4-Hydroxybenzoate + Pyruvate <=> Chorismate (R01302, EC 4.1.3.40). Catalysed by chorismate lyase: ubiC (H2866_09640).
2. 4-Hydroxybenzoate + all-trans-Polyprenyl diphosphate <=> 4-Hydroxy-3-polyprenylbenzoate. all-trans-Polyprenyl diphosphate + 4-Hydroxybenzoate <=> 4-Hydroxy-3-polyprenylbenzoate + Diphosphate (R05000, EC 2.5.1.39). Catalysed by 4-hydroxybenzoate polyprenyltransferase: ubiA (H2866_09645).
3. 4-Hydroxy-3-polyprenylbenzoate <=> 2-Polyprenylphenol. 2-Polyprenylphenol + CO2 <=> 4-Hydroxy-3-polyprenylbenzoate (R04985, EC 4.1.1.98). Catalysed by 4-hydroxy-3-polyprenylbenzoate decarboxylase: ubiD (H2866_09305); flavin prenyltransferase: H2866_00935, H2866_01635, H2866_05695.
4. 2-Polyprenylphenol <=> 2-Polyprenyl-6-hydroxyphenol. 2-Polyprenylphenol + NADPH + H+ + Oxygen <=> 2-Polyprenyl-6-hydroxyphenol + NADP+ + H2O (R08768, EC 1.14.13.240). Catalysed by 2-polyprenylphenol 6-hydroxylase: ubiI (H2866_04625).
5. 2-Polyprenyl-6-hydroxyphenol <=> 2-Polyprenyl-6-methoxyphenol. 2-Polyprenyl-6-hydroxyphenol + S-Adenosyl-L-methionine <=> 2-Polyprenyl-6-methoxyphenol + S-Adenosyl-L-homocysteine (R08769, EC 2.1.1.222). Catalysed by 2-polyprenyl-6-hydroxyphenyl methylase / 3-demethylubiquinone-9 3-methyltransferase: ubiG (H2866_01420).
6. 2-Polyprenyl-6-methoxyphenol <=> 2-Methoxy-6-all-trans-polyprenyl-1,4-benzoquinol. 2-Polyprenyl-6-methoxyphenol + Oxygen <=> 2-Methoxy-6-all-trans-polyprenyl-1,4-benzoquinol + H2O (R12658, EC 1.14.13.-). Catalysed by 2-octaprenyl-6-methoxyphenol hydroxylase: ubiH (H2866_04630).
7. 2-Methoxy-6-all-trans-polyprenyl-1,4-benzoquinol <=> 5-Methoxy-2-methyl-3-(all-trans-polyprenyl)benzene-1,4-diol. S-Adenosyl-L-methionine + 2-Methoxy-6-all-trans-polyprenyl-1,4-benzoquinol <=> S-Adenosyl-L-homocysteine + 5-Methoxy-2-methyl-3-(all-trans-polyprenyl)benzene-1,4-diol (R09737, EC 2.1.1.201). Catalysed by demethylmenaquinone methyltransferase / 2-methoxy-6-polyprenyl-1,4-benzoquinol methylase: ubiE (H2866_09260).
8. 5-Methoxy-2-methyl-3-(all-trans-polyprenyl)benzene-1,4-diol <=> 3-Demethylubiquinol. 5-Methoxy-2-methyl-3-(all-trans-polyprenyl)benzene-1,4-diol + Reduced acceptor + Oxygen <=> 3-Demethylubiquinol + Acceptor + H2O (R12067, EC 1.14.99.60). Catalysed by 3-demethoxyubiquinol 3-hydroxylase: ubiF (H2866_13315).
9. 3-Demethylubiquinol <=> Ubiquinol. S-Adenosyl-L-methionine + 3-Demethylubiquinol <=> S-Adenosyl-L-homocysteine + Ubiquinol (R12657, EC 2.1.1.64). Catalysed by 2-polyprenyl-6-hydroxyphenyl methylase / 3-demethylubiquinone-9 3-methyltransferase: ubiG.

[Reaction sequence 6]
1. D-Glyceraldehyde 3-phosphate + Pyruvate <=> 1-Deoxy-D-xylulose 5-phosphate. Pyruvate + D-Glyceraldehyde 3-phosphate <=> 1-Deoxy-D-xylulose 5-phosphate + CO2 (R05636, EC 2.2.1.7). Catalysed by 1-deoxy-D-xylulose-5-phosphate synthase: dxs (H2866_12540).
2. 1-Deoxy-D-xylulose 5-phosphate <=> 2-C-Methyl-D-erythritol 4-phosphate. 2-C-Methyl-D-erythritol 4-phosphate + NADP+ <=> 1-Deoxy-D-xylulose 5-phosphate + NADPH + H+ (R05688, EC 1.1.1.267). Catalysed by 1-deoxy-D-xylulose-5-phosphate reductoisomerase: ispC (H2866_03880).
3. 2-C-Methyl-D-erythritol 4-phosphate <=> 4-(Cytidine 5'-diphospho)-2-C-methyl-D-erythritol. 2-C-Methyl-D-erythritol 4-phosphate + CTP <=> 4-(Cytidine 5'-diphospho)-2-C-methyl-D-erythritol + Diphosphate (R05633, EC 2.7.7.60). Catalysed by 2-C-methyl-D-erythritol 4-phosphate cytidylyltransferase: ispD (H2866_11645).
4. 4-(Cytidine 5'-diphospho)-2-C-methyl-D-erythritol <=> 2-Phospho-4-(cytidine 5'-diphospho)-2-C-methyl-D-erythritol. 4-(Cytidine 5'-diphospho)-2-C-methyl-D-erythritol + ATP <=> 2-Phospho-4-(cytidine 5'-diphospho)-2-C-methyl-D-erythritol + ADP (R05634, EC 2.7.1.148). Catalysed by 4-diphosphocytidyl-2-C-methyl-D-erythritol kinase: ispE (H2866_17305).
5. 2-Phospho-4-(cytidine 5'-diphospho)-2-C-methyl-D-erythritol <=> 2-C-Methyl-D-erythritol 2,4-cyclodiphosphate. 2-Phospho-4-(cytidine 5'-diphospho)-2-C-methyl-D-erythritol <=> 2-C-Methyl-D-erythritol 2,4-cyclodiphosphate + CMP (R05637, EC 4.6.1.12). Catalysed by 2-C-methyl-D-erythritol 2,4-cyclodiphosphate synthase: ispF (H2866_11650).
6. 2-C-Methyl-D-erythritol 2,4-cyclodiphosphate <=> 1-Hydroxy-2-methyl-2-butenyl 4-diphosphate. 2-C-Methyl-D-erythritol 2,4-cyclodiphosphate + 2 Reduced ferredoxin <=> 1-Hydroxy-2-methyl-2-butenyl 4-diphosphate + H2O + 2 Oxidized ferredoxin (R08689, EC 1.17.7.1). Catalysed by (E)-4-hydroxy-3-methylbut-2-enyl-diphosphate synthase: ispG (H2866_02710). Alternatively: 1-Hydroxy-2-methyl-2-butenyl 4-diphosphate + H2O + Oxidized flavodoxin <=> 2-C-Methyl-D-erythritol 2,4-cyclodiphosphate + Reduced flavodoxin (R10859, EC 1.17.7.3). Catalysed by (E)-4-hydroxy-3-methylbut-2-enyl-diphosphate synthase: ispG.
7. 1-Hydroxy-2-methyl-2-butenyl 4-diphosphate <=> Isopentenyl diphosphate. 1-Hydroxy-2-methyl-2-butenyl 4-diphosphate + 2 Reduced ferredoxin + 2 H+ <=> Isopentenyl diphosphate + 2 Oxidized ferredoxin + H2O (R05884, EC 1.17.7.4). Catalysed by 4-hydroxy-3-methylbut-2-en-1-yl diphosphate reductase: ispH (H2866_10935).
8. Isopentenyl diphosphate <=> Dimethylallyl diphosphate (R01123, EC 5.3.3.2). Catalysed by isopentenyl-diphosphate Delta-isomerase: idi (H2866_15690).

[Reaction sequence 7]
1. L-Glutamyl-tRNA(Glu) <=> (S)-4-Amino-5-oxopentanoate. Reaction R04109 (hemA), as in step 2 of reaction sequence 1.
2. (S)-4-Amino-5-oxopentanoate <=> 5-Aminolevulinate. Reaction R02272 (hemL), as in step 3 of reaction sequence 1.
3. 5-Aminolevulinate <=> Porphobilinogen. Reaction R00036 (hemB), as in step 4 of reaction sequence 1.
4. Porphobilinogen <=> Hydroxymethylbilane. Reaction R00084 (hemC), as in step 5 of reaction sequence 1.
5. Hydroxymethylbilane <=> Uroporphyrinogen III. Reaction R03165 (hemD), as in step 6 of reaction sequence 1.
6. Uroporphyrinogen III <=> Precorrin 2. 2 S-Adenosyl-L-methionine + Uroporphyrinogen III <=> 2 S-Adenosyl-L-homocysteine + Precorrin 2 (R03194, EC 2.1.1.107). Catalysed by uroporphyrin-III C-methyltransferase / precorrin-2 dehydrogenase / sirohydrochlorin ferrochelatase: cobA (H2866_06780), cobA (H2866_11615); uroporphyrin-III C-methyltransferase: hemX (H2866_08985).
7. Precorrin 2 <=> Sirohydrochlorin. Precorrin 2 + NAD+ <=> Sirohydrochlorin + NADH + H+ (R03947, EC 1.3.1.76). Catalysed by uroporphyrin-III C-methyltransferase / precorrin-2 dehydrogenase / sirohydrochlorin ferrochelatase: cobA.
8. Sirohydrochlorin <=> Siroheme. Siroheme + 2 H+ <=> Fe2+ + Sirohydrochlorin (R02864, EC 4.99.1.4). Catalysed by uroporphyrin-III C-methyltransferase / precorrin-2 dehydrogenase / sirohydrochlorin ferrochelatase: cobA.

[Reaction sequence 8]
1. Chorismate <=> 4-Hydroxybenzoate. Reaction R01302 (ubiC), as in step 1 of reaction sequence 5.
2. 4-Hydroxybenzoate + all-trans-Polyprenyl diphosphate <=> 4-Hydroxy-3-polyprenylbenzoate. Reaction R05000 (ubiA), as in step 2 of reaction sequence 5.
3. 4-Hydroxy-3-polyprenylbenzoate <=> 2-Polyprenylphenol. Reaction R04985 (ubiD, H2866_00935, H2866_01635, H2866_05695), as in step 3 of reaction sequence 5.
4. 2-Polyprenylphenol <=> 2-Polyprenyl-6-hydroxyphenol. 2-Polyprenylphenol + Prephenate + Acceptor <=> 2-Polyprenyl-6-hydroxyphenol + Phenylpyruvate + CO2 + Reduced acceptor (R13439, EC 1.97.1.15). Catalysed by 2-(all-trans-polyprenyl)phenol 6-hydroxylase (prephenate) UbiU: H2866_05740; 2-(all-trans-polyprenyl)phenol 6-hydroxylase (prephenate) UbiV: H2866_05745.
5. 2-Polyprenyl-6-hydroxyphenol <=> 2-Polyprenyl-6-methoxyphenol. Reaction R08769 (ubiG), as in step 5 of reaction sequence 5.
6. 2-Polyprenyl-6-methoxyphenol <=> 2-Methoxy-6-all-trans-polyprenyl-1,4-benzoquinol. 2-Polyprenyl-6-methoxyphenol + Prephenate + Acceptor <=> 2-Methoxy-6-all-trans-polyprenyl-1,4-benzoquinol + Phenylpyruvate + CO2 + Reduced acceptor (R13440, EC 1.97.1.15). Catalysed by 2-(all-trans-polyprenyl)phenol 6-hydroxylase (prephenate) UbiU: H2866_05740; 2-(all-trans-polyprenyl)phenol 6-hydroxylase (prephenate) UbiV: H2866_05745.
7. 2-Methoxy-6-all-trans-polyprenyl-1,4-benzoquinol <=> 5-Methoxy-2-methyl-3-(all-trans-polyprenyl)benzene-1,4-diol. Reaction R09737 (ubiE), as in step 7 of reaction sequence 5.
8. 5-Methoxy-2-methyl-3-(all-trans-polyprenyl)benzene-1,4-diol <=> 3-Demethylubiquinol. 5-Methoxy-2-methyl-3-(all-trans-polyprenyl)benzene-1,4-diol + Prephenate + Acceptor <=> 3-Demethylubiquinol + Phenylpyruvate + CO2 + Reduced acceptor (R13441, EC 1.97.1.15). Catalysed by 2-(all-trans-polyprenyl)phenol 6-hydroxylase (prephenate) UbiU: H2866_05740; 2-(all-trans-polyprenyl)phenol 6-hydroxylase (prephenate) UbiV: H2866_05745.
9. 3-Demethylubiquinol <=> Ubiquinol. Reaction R12657 (ubiG), as in step 9 of reaction sequence 5.

[Reaction sequence 9]
1. Phosphoenolpyruvate + D-Erythrose 4-phosphate <=> 2-Dehydro-3-deoxy-D-arabino-heptonate 7-phosphate. Phosphoenolpyruvate + D-Erythrose 4-phosphate + H2O <=> 2-Dehydro-3-deoxy-D-arabino-heptonate 7-phosphate + Orthophosphate (R01826, EC 2.5.1.54). Catalysed by 3-deoxy-7-phosphoheptulonate synthase: H2866_11805, aroG (H2866_13655), H2866_15975.
2. 2-Dehydro-3-deoxy-D-arabino-heptonate 7-phosphate <=> 3-Dehydroquinate. 2-Dehydro-3-deoxy-D-arabino-heptonate 7-phosphate <=> 3-Dehydroquinate + Orthophosphate (R03083, EC 4.2.3.4). Catalysed by 3-dehydroquinate synthase: aroB (H2866_06810).
3. 3-Dehydroquinate <=> 3-Dehydroshikimate. 3-Dehydroquinate <=> 3-Dehydroshikimate + H2O (R03084, EC 4.2.1.10). Catalysed by 3-dehydroquinate dehydratase I: H2866_07685; 3-dehydroquinate dehydratase II: aroQ (H2866_00095), aroQ (H2866_09975).
4. 3-Dehydroshikimate <=> Shikimate. Shikimate + NADP+ <=> 3-Dehydroshikimate + NADPH + H+ (R02413, EC 1.1.1.25). Catalysed by shikimate dehydrogenase: H2866_03140, aroE (H2866_06375).
5. Shikimate <=> Shikimate 3-phosphate. ATP + Shikimate <=> ADP + Shikimate 3-phosphate (R02412, EC 2.7.1.71). Catalysed by shikimate kinase: aroK (H2866_06815), aroL (H2866_12355).
6. Shikimate 3-phosphate <=> 5-O-(1-Carboxyvinyl)-3-phosphoshikimate. Phosphoenolpyruvate + Shikimate 3-phosphate <=> Orthophosphate + 5-O-(1-Carboxyvinyl)-3-phosphoshikimate (R03460, EC 2.5.1.19). Catalysed by 3-phosphoshikimate 1-carboxyvinyltransferase: aroA (H2866_14570).
7. 5-O-(1-Carboxyvinyl)-3-phosphoshikimate <=> Chorismate. 5-O-(1-Carboxyvinyl)-3-phosphoshikimate <=> Chorismate + Orthophosphate (R01714, EC 4.2.3.5). Catalysed by chorismate synthase: aroC (H2866_01750).

[Reaction sequence 10]
1. Acetyl-CoA + Oxaloacetate <=> Citrate. Citrate + CoA <=> Acetyl-CoA + H2O + Oxaloacetate (R00351, EC 2.3.3.1). Catalysed by citrate synthase: H2866_13510.
2. Citrate <=> cis-Aconitate. Citrate <=> cis-Aconitate + H2O (R01325, EC 4.2.1.3). Catalysed by aconitate hydratase: acnA (H2866_16500); aconitate hydratase 2 / 2-methylisocitrate dehydratase: acnB (H2866_11305).
3. cis-Aconitate <=> Isocitrate. Isocitrate <=> cis-Aconitate + H2O (R01900, EC 4.2.1.3). Catalysed by aconitate hydratase: acnA; aconitate hydratase 2 / 2-methylisocitrate dehydratase: acnB.
4. Isocitrate <=> Glyoxylate. Isocitrate <=> Succinate + Glyoxylate (R00479, EC 4.1.3.1). Catalysed by isocitrate/methylisocitrate lyase: aceA (H2866_09560).
5. Acetyl-CoA + Glyoxylate <=> (S)-Malate. (S)-Malate + CoA <=> Acetyl-CoA + H2O + Glyoxylate (R00472, EC 2.3.3.9). Catalysed by malate synthase: aceB (H2866_09555).
6. (S)-Malate <=> Oxaloacetate. (S)-Malate + NAD+ <=> Oxaloacetate + NADH + H+ (R00342, EC 1.1.1.37). Catalysed by malate dehydrogenase: mdh (H2866_05915).

[Reaction sequence 11]
1. L-Aspartate <=> 4-Phospho-L-aspartate. ATP + L-Aspartate <=> ADP + 4-Phospho-L-aspartate (R00480, EC 2.7.2.4). Catalysed by aspartate kinase: lysC (H2866_09625); bifunctional aspartokinase / homoserine dehydrogenase 1: thrA (H2866_10850); bifunctional aspartokinase / homoserine dehydrogenase 2: H2866_08670.
2. 4-Phospho-L-aspartate <=> L-Aspartate 4-semialdehyde. L-Aspartate 4-semialdehyde + Orthophosphate + NADP+ <=> 4-Phospho-L-aspartate + NADPH + H+ (R02291, EC 1.2.1.11). Catalysed by aspartate-semialdehyde dehydrogenase: asd (H2866_07010).
3. L-Aspartate 4-semialdehyde <=> L-Homoserine. L-Homoserine + NAD+ <=> L-Aspartate 4-semialdehyde + NADH + H+ (R01773, EC 1.1.1.3). Catalysed by bifunctional aspartokinase / homoserine dehydrogenase 1: thrA; bifunctional aspartokinase / homoserine dehydrogenase 2: H2866_08670. Alternatively: L-Homoserine + NADP+ <=> L-Aspartate 4-semialdehyde + NADPH + H+ (R01775, EC 1.1.1.3). Catalysed by bifunctional aspartokinase / homoserine dehydrogenase 1: thrA; bifunctional aspartokinase / homoserine dehydrogenase 2: H2866_08670.
4. L-Homoserine <=> O-Phospho-L-homoserine. ATP + L-Homoserine <=> ADP + O-Phospho-L-homoserine (R01771, EC 2.7.1.39). Catalysed by homoserine kinase: thrB (H2866_10855).
5. O-Phospho-L-homoserine <=> L-Threonine. O-Phospho-L-homoserine + H2O <=> L-Threonine + Orthophosphate (R01466, EC 4.2.3.1). Catalysed by threonine synthase: thrC (H2866_10860).

[Reaction sequence 12]
1. L-Valine <=> 3-Methyl-2-oxobutanoic acid. Reaction R01214 (H2866_08840), as in step 5 of reaction sequence 2.
2. 3-Methyl-2-oxobutanoic acid <=> 2-Dehydropantoate. 5,10-Methylenetetrahydrofolate + 3-Methyl-2-oxobutanoic acid + H2O <=> Tetrahydrofolate + 2-Dehydropantoate (R01226, EC 2.1.2.11). Catalysed by 3-methyl-2-oxobutanoate hydroxymethyltransferase: panB (H2866_11390).
3. 2-Dehydropantoate <=> (R)-Pantoate. (R)-Pantoate + NADP+ <=> 2-Dehydropantoate + NADPH + H+ (R02472, EC 1.1.1.169). Catalysed by 2-dehydropantoate 2-reductase: H2866_04245, H2866_07360, panE (H2866_12575).
4. New starting compound: L-Aspartate <=> beta-Alanine. L-Aspartate <=> beta-Alanine + CO2 (R00489, EC 4.1.1.11). Catalysed by aspartate 1-decarboxylase: panD (H2866_11380).
5. (R)-Pantoate + beta-Alanine <=> Pantothenate. ATP + (R)-Pantoate + beta-Alanine <=> AMP + Diphosphate + Pantothenate (R02473, EC 6.3.2.1). Catalysed by pantoate--beta-alanine ligase: panC (H2866_11385).

[Reaction sequence 13]
1. 3-Methyl-2-oxobutanoic acid + Acetyl-CoA <=> alpha-Isopropylmalate. alpha-Isopropylmalate + CoA <=> Acetyl-CoA + 3-Methyl-2-oxobutanoic acid + H2O (R01213, EC 2.3.3.13). Catalysed by 2-isopropylmalate synthase: leuA (H2866_11085), leuA (H2866_14935).
2. alpha-Isopropylmalate <=> (2R,3S)-3-Isopropylmalate. alpha-Isopropylmalate <=> 2-Isopropylmaleate + H2O (R03968, EC 4.2.1.33). Catalysed by 3-isopropylmalate/(R)-2-methylmalate dehydratase large subunit: leuC (H2866_11075); 3-isopropylmalate/(R)-2-methylmalate dehydratase small subunit: leuD (H2866_11070). Then: (2R,3S)-3-Isopropylmalate <=> 2-Isopropylmaleate + H2O (R04001, EC 4.2.1.33). Catalysed by 3-isopropylmalate/(R)-2-methylmalate dehydratase large subunit: leuC; 3-isopropylmalate/(R)-2-methylmalate dehydratase small subunit: leuD.
3. (2R,3S)-3-Isopropylmalate => 4-Methyl-2-oxopentanoate. (2R,3S)-3-Isopropylmalate + NAD+ <=> (2S)-2-Isopropyl-3-oxosuccinate + NADH + H+ (R04426, EC 1.1.1.85). Catalysed by 3-isopropylmalate dehydrogenase: leuB (H2866_11080). Then: 4-Methyl-2-oxopentanoate + CO2 <=> (2S)-2-Isopropyl-3-oxosuccinate (R01652). Non-enzymatic.

[Reaction sequence 14]
1. D-Glucose 1-phosphate <=> dTDP-glucose. dTTP + D-Glucose 1-phosphate <=> Diphosphate + dTDP-glucose (R02328, EC 2.7.7.24). Catalysed by glucose-1-phosphate thymidylyltransferase: rfbA (H2866_21160).
2. dTDP-glucose <=> dTDP-4-oxo-6-deoxy-D-glucose. dTDP-glucose <=> dTDP-4-oxo-6-deoxy-D-glucose + H2O (R06513, EC 4.2.1.46). Catalysed by dTDP-glucose 4,6-dehydratase: rfbB (H2866_21155).
3. dTDP-4-oxo-6-deoxy-D-glucose <=> dTDP-4-dehydro-beta-L-rhamnose (R06514, EC 5.1.3.13). Catalysed by dTDP-4-dehydrorhamnose 3,5-epimerase: rfbC (H2866_21165).
4. dTDP-4-dehydro-beta-L-rhamnose <=> dTDP-L-rhamnose. dTDP-L-rhamnose + NADP+ <=> dTDP-4-dehydro-beta-L-rhamnose + NADPH + H+ (R02777, EC 1.1.1.133). Catalysed by dTDP-4-dehydrorhamnose reductase: rfbD (H2866_21170).

[Reaction sequence 15]
1. Chorismate <=> Prephenate (R01715, EC 5.4.99.5). Catalysed by chorismate mutase: H2866_04600; chorismate mutase / prephenate dehydratase: pheA (H2866_11815); chorismate mutase / prephenate dehydrogenase: tyrA (H2866_11810).
2. Prephenate <=> Phenylpyruvate. Prephenate <=> Phenylpyruvate + H2O + CO2 (R01373, EC 4.2.1.51, 4.2.1.91). Catalysed by cyclohexadienyl dehydratase: H2866_04715, H2866_09710; chorismate mutase / prephenate dehydratase: pheA.
3. Phenylpyruvate <=> L-Phenylalanine. L-Phenylalanine + 2-Oxoglutarate <=> Phenylpyruvate + L-Glutamate (R00694, EC 2.6.1.1, 2.6.1.57, 2.6.1.9). Catalysed by aspartate aminotransferase: H2866_00710, H2866_17195, H2866_22285; aspartate aminotransferase: H2866_14665; histidinol-phosphate aminotransferase: hisC; aromatic-amino-acid transaminase: H2866_09725.

[Reaction sequence 16]
1. L-Serine <=> O-Acetyl-L-serine. L-Serine + Acetyl-CoA <=> O-Acetyl-L-serine + CoA (R00586, EC 2.3.1.30). Catalysed by serine O-acetyltransferase: cysE (H2866_08555).
2. O-Acetyl-L-serine + Hydrogen sulfide <=> L-Cysteine. O-Acetyl-L-serine + Hydrogen sulfide <=> L-Cysteine + Acetate (R00897, EC 2.5.1.47). Catalysed by cysteine synthase: H2866_12700, H2866_21765.

[Reaction sequence 17 (genes listed for only part of it)]
1. Dimethylallyl diphosphate + Isopentenyl diphosphate <=> Geranyl diphosphate. Dimethylallyl diphosphate + Isopentenyl diphosphate <=> Diphosphate + Geranyl diphosphate (R01658, EC 2.5.1.1). Catalysed by farnesyl diphosphate synthase: ispA (H2866_12545).
2. Geranyl diphosphate + Isopentenyl diphosphate <=> trans,trans-Farnesyl diphosphate. Geranyl diphosphate + Isopentenyl diphosphate <=> Diphosphate + trans,trans-Farnesyl diphosphate (R02003, EC 2.5.1.10). Catalysed by farnesyl diphosphate synthase: ispA.
3. trans,trans-Farnesyl diphosphate + Isopentenyl diphosphate <=> Geranylgeranyl diphosphate. Reaction R02061. No gene is listed for this step.

This pathway is Biosynthesis of secondary metabolites - Rouxiella badensis subsp. acadiensis.
KEGG pathway rbad01110
Class: Pathway map
